One subsystem of Model Exported from COBRA Toolbox (hongzhonglu/yeast_GEM_multi_omics_analysis), a genome-scale metabolic model of Saccharomyces cerevisiae S288C: 8 reactions and 13 genes.

1. 2-aminoadipate transaminase
   2-oxoadipic acid + L-glutamate <=> 2-oxoglutarate + L-2-aminoadipate  (cytoplasm)
   Genes: YER152C or ARO8 or BNA3

2. L-aminoadipate-semialdehyde dehydrogenase (NADPH)
   ATP + H+ + L-2-aminoadipate + NADPH => AMP + diphosphate + L-allysine + NADP(+)  (cytoplasm)
   Genes: LYS2 and LYS5

3. saccharopine dehydrogenase (NADP, L-glutamate forming)
   H+ + L-allysine + L-glutamate + NADPH => H2O + L-saccharopine + NADP(+)  (cytoplasm)
   Genes: LYS9

4. saccharopine dehydrogenase (NAD, L-lysine forming)
   H2O + L-saccharopine + NAD => 2-oxoglutarate + H+ + L-lysine + NADH  (cytoplasm)
   Genes: LYS1

5. 2-methylcitrate dehydratase
   homocitrate <=> but-1-ene-1,2,4-tricarboxylic acid + H2O  (cytoplasm)
   Genes: LYS4
   Note: MetaNetX ID curated (PR #220)

6. homoacontinate hydratase
   but-1-ene-1,2,4-tricarboxylic acid + H2O <=> homoisocitrate  (cytoplasm)
   Genes: ACO2 or LYS4

7. homoisocitrate dehydrogenase
   homoisocitrate + NAD => 2-oxoadipic acid + CO2 + NADH  (cytoplasm)
   Genes: LYS12
   Note: model.S(606,430) curated (PR #222)

8. S-Adenosyl-L-methionine:histone-L-lysine N6-methyltransferase
   S-adenosyl-L-methionine + L-lysine-[histone] <=> H+ + S-adenosyl-L-homocysteine + N6-methyl-L-lysine-[histone]  (cytoplasm)
   Genes: SET1 or DOT1 or SET2
   Note: added after new annotation (PR #142)

Genes: YER152C, ARO8, BNA3, LYS4, ACO2, LYS12, LYS2, LYS5, LYS1, LYS9, SET1, DOT1, SET2

Subsystem: Lysine metabolism